# Biosynthesis of secondary metabolites - Camelina sativa (false flax) (part 6 of 6)
KEGG pathway csat01110
Organism: Camelina sativa (false flax) (Eukaryotes > Plants > Eudicots > Mustard family)
Derived from the reference map by orthology, which does not show that the pathway is active here.

[Further reactions]
- cis-3,4-Leucopelargonidin <=> Dihydrokaempferol. cis-3,4-Leucopelargonidin + 2-Oxoglutarate + Oxygen <=> Dihydrokaempferol + Succinate + CO2 + H2O (R06540, EC 1.14.20.4). Catalysed by anthocyanidin synthase: 104718018, 104722745, 104731205.
- Aminofructose 6-phosphate <=> Iminoerythrose 4-phosphate. Aminofructose 6-phosphate + D-Ribose 5-phosphate <=> Iminoerythrose 4-phosphate + Sedoheptulose 7-phosphate (R06590, EC 2.2.1.1). Catalysed by transketolase: 104699822, 104711573, 104737765.
- Cadaverine <=> 5-Aminopentanal. Cadaverine + H2O + Oxygen <=> 5-Aminopentanal + Ammonia + Hydrogen peroxide (R06740, EC 1.4.3.21). Catalysed by primary-amine oxidase: 104703890, 104707522, 104714622, 104718225, 104718876, 104723680, 104732138, 104737235, 104741771, 104741773, 104752935, 104757532, 104757533, 104782758, 104785119, 104793173.
- AMP <=> ADP. ADP + H2O <=> AMP + Orthophosphate (R00122, EC 3.6.1.5). Catalysed by apyrase: 104710209, 104712018, 104740087, 104743299, 104755718, 104755720, 104755763, 104779628, 104780263, 104790066; apyrase: 104706133, 104735885, 104744513, 104764043, 104770154, 104793537.
- AMP <=> ADP. ATP + AMP <=> 2 ADP (R00127, EC 2.7.4.3). Catalysed by adenylate kinase: 104719239, 104719432, 104722507, 104725123, 104725550, 104726946, 104732505, 104741137, 104760773, 104761030, 104762478, 104763710, 104773507, 104782148, 104782381, 104785516, 104785788, 104792512, 104792745, 109124657; adenylate kinase: 104726625, 104737732, 104762141.
- AMP <=> IMP. AMP + H2O <=> IMP + Ammonia (R00181, EC 3.5.4.6). Catalysed by AMP deaminase: 104782262, 104785645, 104792625.
- IMP <=> 1-(5'-Phosphoribosyl)-5-formamido-4-imidazolecarboxamide. IMP + H2O <=> 1-(5'-Phosphoribosyl)-5-formamido-4-imidazolecarboxamide (R01127, EC 3.5.4.10). Catalysed by phosphoribosylaminoimidazolecarboxamide formyltransferase / IMP cyclohydrolase: 104781903, 104786048, 104792259.
- IMP <=> Xanthosine 5'-phosphate. IMP + NAD+ + H2O <=> Xanthosine 5'-phosphate + NADH + H+ (R01130, EC 1.1.1.205). Catalysed by IMP dehydrogenase: 104703298, 104714241, 104752383, 104755954, 104775408, 109124597.
- Xanthosine 5'-phosphate <=> Xanthine. Xanthosine 5'-phosphate + Diphosphate <=> Xanthine + 5-Phospho-alpha-D-ribose 1-diphosphate (R02142, EC 2.4.2.8). Catalysed by hypoxanthine phosphoribosyltransferase: 104701833, 104712741, 104751013.
- Xanthosine 5'-phosphate <=> Xanthosine. Xanthosine 5'-phosphate + H2O <=> Xanthosine + Orthophosphate (R02719, EC 3.1.3.5). Catalysed by 5'/3'-nucleotidase: 104701976, 104712896, 104718920, 104723681, 104732139, 104751142.
- L-Asparagine <=> L-Aspartate. L-Asparagine + H2O <=> L-Aspartate + Ammonia (R00485, EC 3.5.1.1). Catalysed by L-asparaginase / beta-aspartyl-peptidase: 104708286, 104734830, ASPGB1 (104745939), 104765450, 104769013, 104781013.
- Sulfate <=> Adenylyl sulfate. ATP + Sulfate <=> Diphosphate + Adenylyl sulfate (R00529, EC 2.7.7.4). Catalysed by 3'-phosphoadenosine 5'-phosphosulfate synthase: 104718958, 104725082, 104732176, 104740691, 104746759, 104756339, 104760581, 104766186, 104771523, 104776108, 104787894.
- L-Asparagine <=> L-Aspartate. ATP + L-Aspartate + L-Glutamine + H2O <=> AMP + Diphosphate + L-Asparagine + L-Glutamate (R00578, EC 6.3.5.4). Catalysed by asparagine synthase (glutamine-hydrolysing): 104708079, 104711191, 104727146, 104735033, 104743037, 104762668, 104769225, 104780531, 104790943.
- N-Acetylornithine <=> L-Ornithine. N-Acetylornithine + H2O <=> Acetate + L-Ornithine (R00669, EC 3.5.1.14, 3.5.1.16). Catalysed by acetylornithine deacetylase: 104718546, 104723297, 109124845; aminoacylase: 104716103, 104716105, 104719897, 104729133, 104742184, 104757947, 104777562, 104777586, 104781947, 104786010, 109124733.
- (S)-Lactate <=> Pyruvate. (S)-Lactate + NAD+ <=> Pyruvate + NADH + H+ (R00703, EC 1.1.1.27). Catalysed by L-lactate dehydrogenase: 104718617, 104718618, 104731814, 104731849, 104732728, 104733549.
- Ethanol <=> Acetaldehyde. Ethanol + NADP+ <=> Acetaldehyde + NADPH + H+ (R00746, EC 1.1.1.2). Catalysed by alcohol dehydrogenase (NADP+): 104709017, 104734135, 104768291, 104782206, 104785708.
- Ethanol <=> Acetaldehyde. Ethanol + NAD+ <=> Acetaldehyde + NADH + H+ (R00754, EC 1.1.1.1). Catalysed by S-(hydroxymethyl)glutathione dehydrogenase / alcohol dehydrogenase: 104725030, 104725223, 104727852, 104731305, 104740947, 104740948, 104756592, 104756593, 104760556, 104760745, 104770782, 104771091, 104771547, 104776365, 104786209; alcohol dehydrogenase class-P: 104702484, 104706788, 104715866, 104736498, 104741870, 104751610, 104753139, 104757641, 104770943, 104773687, 104777300, 109124865.
- 5-Phosphoribosylamine <=> 5-Phospho-alpha-D-ribose 1-diphosphate. 5-Phosphoribosylamine + Diphosphate + L-Glutamate <=> L-Glutamine + 5-Phospho-alpha-D-ribose 1-diphosphate + H2O (R01072, EC 2.4.2.14). Catalysed by amidophosphoribosyltransferase: 104716658, 104721317, 104729741, 104747451.
- L-Leucine <=> 4-Methyl-2-oxopentanoate. L-Leucine + 2-Oxoglutarate <=> 4-Methyl-2-oxopentanoate + L-Glutamate (R01090, EC 2.6.1.42). Catalysed by branched-chain amino acid aminotransferase: 104711489, 104727240, 104739613, 104739614, 104739616, 104742544, 104742545, 104744239, 104755218, 104755220, 104757397, 104757398, 104762765, 104768388, 104768401, 104777934, 104777936, 104780791, 104791194.
- Butanoyl-CoA <=> Crotonoyl-CoA. Butanoyl-CoA + FAD <=> FADH2 + Crotonoyl-CoA (R01175, EC 1.3.3.6). Catalysed by acyl-CoA oxidase: 104711730, 104718683, 104723425, 104727159, 104731909, 104739183, 104742877, 104754789, 104762678, 104764178, 104781021, 104784208, 104785976, 104791430, 104792336.
- alpha-D-Glucose <=> beta-D-Glucose (R01602, EC 5.1.3.3). Catalysed by aldose 1-epimerase: 104711245, 104744233, 104763833, 104765647, 104769754.
- beta-D-Glucose <=> beta-D-Glucose 6-phosphate. ATP + beta-D-Glucose <=> ADP + beta-D-Glucose 6-phosphate (R01600, EC 2.7.1.1). Catalysed by hexokinase: 104702455, 104716335, 104717285, 104720976, 104721958, 104726569, 104730424, 104742580, 104746409, 104747912, 104758074, 104758355, 104765881, 104766855, 104777701, 104779275, 104784979, 104787315.
- alpha-D-Glucose <=> alpha-D-Glucose 6-phosphate. ATP + alpha-D-Glucose <=> ADP + alpha-D-Glucose 6-phosphate (R01786, EC 2.7.1.1). Catalysed by hexokinase: 104702455, 104716335, 104717285, 104720976, 104721958, 104726569, 104730424, 104742580, 104746409, 104747912, 104758074, 104758355, 104765881, 104766855, 104777701, 104779275, 104784979, 104787315.
- (S)-3-Hydroxybutanoyl-CoA <=> Acetoacetyl-CoA. (S)-3-Hydroxybutanoyl-CoA + NAD+ <=> Acetoacetyl-CoA + NADH + H+ (R01975, EC 1.1.1.35). Catalysed by enoyl-CoA hydratase/3-hydroxyacyl-CoA dehydrogenase: 104717299, 104730438, 104764393.
- 2-Hexaprenyl-3-methyl-5-hydroxy-6-methoxy-1,4-benzoquinone <=> Ubiquinone-6. 2-Hexaprenyl-3-methyl-5-hydroxy-6-methoxy-1,4-benzoquinone + S-Adenosyl-L-methionine <=> Ubiquinone-6 + S-Adenosyl-L-homocysteine (R02175, EC 2.1.1.64). Catalysed by polyprenyldihydroxybenzoate methyltransferase / 3-demethylubiquinol 3-O-methyltransferase: 104700381, 104749784.
- N-Acetylornithine <=> N-Acetyl-L-glutamate 5-semialdehyde. N-Acetylornithine + 2-Oxoglutarate <=> N-Acetyl-L-glutamate 5-semialdehyde + L-Glutamate (R02283, EC 2.6.1.11). Catalysed by acetylornithine aminotransferase: 104703376, 104714317, 104752460.
- (+)-Neomenthol <=> (-)-Menthone. (+)-Neomenthol + NADP+ <=> (-)-Menthone + NADPH + H+ (R02548, EC 1.1.1.208). Catalysed by (+)-neomenthol dehydrogenase: 104713863.
- Prunasin <=> Mandelonitrile. Prunasin + H2O <=> Mandelonitrile + D-Glucose (R02558, EC 3.2.1.21). Catalysed by beta-glucosidase: 104699900, 104699901, 104702348, 104703166, 104703625, 104706766, 104714104, 104717441, 104719207, 104722131, 104722824, 104724966, 104725980, 104728888, 104730775, 104731306, 104736476, 104736520, 104738772, 104741197, 104744460, 104745088, 104748735, 104749048, 104749328, 104750237, 104750461, 104751486, 104752709, 104753172, 104754384, 104756887, 104757986, 104758567, 104760107, 104760500, 104761473, 104764620, 104770854, 104770855, 104771643, 104776628, 104777613, 104782992, 104782995, 104784892, 104787471, 104788280, 104788281, 104788282, 104788605, 104788754, BGLU28, 104792566, 104793389; beta-glucosidase: 104711170, 104711172, 104738075, 104768683, 104770480, 104780507, 104780514, 109124763; beta-glucosidase: 104703782, 104703783, 104714513, 104752840.
- Long-chain acyl-CoA <=> Long-chain fatty acid. Long-chain acyl-CoA + H2O <=> Long-chain fatty acid + CoA (R09450, EC 3.1.2.2). Catalysed by acyl-coenzyme A thioesterase 1/2/4: 104737727, 104758665.
- Long-chain acyl-CoA <=> Wax ester (R09474, EC 2.3.1.20). Catalysed by diacylglycerol/phytol O-acyltransferase: 104700983, 104710493, 104710495, 104710498, 104710499, 104719783, 104719785, 104724485, 104724486, 104732682, 104732687, 104750280, 104773487, 104779900, 104779903, 104779906, 104787333, 104790321, 104790323, 104790325.
- Tropine <=> Tropinone. Tropine + NADP+ <=> Tropinone + NADPH + H+ (R02832, EC 1.1.1.206). Catalysed by tropinone reductase I: 104700567, 104700568, 104700569, 104700571, 104700572, 104700573, 104700574, 104700575, 104700578, 104700592, 104700593, 104704402, 104708507, 104708509, 104734608, 104734609, 104739313, 104739314, 104739315, 104743175, 104749816, 104749821, 104749945, 104749946, 104749948, 104749949, 104749950, 104749951, 104749954, 104749955, 104749956, 104749957, 104749969, 104754911, 104754912, 104754913, 104758948, 104765451, 104765462, 104768796, 104786577, 104786578, 104786580, 104786582, 104786748, 104786749, 104786753, 104786756, 104786757, 104786758, 104786759, 104786763, 104786764, 104786765, 104789221, 109125023, 109133091, 109133092.
- Prunasin <=> Amygdalin. Prunasin + D-Glucose <=> Amygdalin + H2O (R02985, EC 3.2.1.21). Catalysed by beta-glucosidase: 104699900, 104699901, 104702348, 104703166, 104703625, 104706766, 104714104, 104717441, 104719207, 104722131, 104722824, 104724966, 104725980, 104728888, 104730775, 104731306, 104736476, 104736520, 104738772, 104741197, 104744460, 104745088, 104748735, 104749048, 104749328, 104750237, 104750461, 104751486, 104752709, 104753172, 104754384, 104756887, 104757986, 104758567, 104760107, 104760500, 104761473, 104764620, 104770854, 104770855, 104771643, 104776628, 104777613, 104782992, 104782995, 104784892, 104787471, 104788280, 104788281, 104788282, 104788605, 104788754, BGLU28, 104792566, 104793389; beta-glucosidase: 104711170, 104711172, 104738075, 104768683, 104770480, 104780507, 104780514, 109124763; beta-glucosidase: 104703782, 104703783, 104714513, 104752840.
- (S)-3-Hydroxybutanoyl-CoA <=> Crotonoyl-CoA. (S)-3-Hydroxybutanoyl-CoA <=> Crotonoyl-CoA + H2O (R03026, EC 4.2.1.17). Catalysed by enoyl-CoA hydratase: 104718754, 104723503, 104732002; enoyl-CoA hydratase/3-hydroxyacyl-CoA dehydrogenase: 104717299, 104730438, 104764393.
- Sinapine <=> 1-O-Sinapoyl-beta-D-glucose. D-Glucose + Sinapine <=> 1-O-Sinapoyl-beta-D-glucose + Choline (R03075, EC 2.3.1.91). Catalysed by serine carboxypeptidase-like 19: 104708152, 104734962, 104769155.
- Links (S)-2-Methylbutanoyl-CoA and CoA. (S)-2-Methylbutanoyl-CoA + Enzyme N6-(dihydrolipoyl)lysine <=> CoA + [Dihydrolipoyllysine-residue (2-methylpropanoyl)transferase] S-(2-methylbutanoyl)dihydrolipoyllysine (R03174, EC 2.3.1.168). Catalysed by 2-oxoisovalerate dehydrogenase E2 component (dihydrolipoyl transacylase): 104728014, 104744861, 104764392.
- Lathosterol <=> 5alpha-Cholest-8-en-3beta-ol (R03353, EC 5.3.3.5). Catalysed by cholestenol Delta-isomerase: 104740701, 104756354, 104776121.
- (3Z)-Phytochromobilin <=> Biliverdin. (3Z)-Phytochromobilin + 2 Oxidized ferredoxin <=> Biliverdin + 2 Reduced ferredoxin (R03678, EC 1.3.7.4). Catalysed by phytochromobilin:ferredoxin oxidoreductase: 104745078, 104749614, 104764610.
- 5-Phosphoribosylamine <=> 5'-Phosphoribosylglycinamide. ATP + 5-Phosphoribosylamine + Glycine <=> ADP + Orthophosphate + 5'-Phosphoribosylglycinamide (R04144, EC 6.3.4.13). Catalysed by phosphoribosylamine---glycine ligase: 104739583, 104755189, 104768154.
- 5'-Phosphoribosylglycinamide <=> 5'-Phosphoribosyl-N-formylglycinamide. 10-Formyltetrahydrofolate + 5'-Phosphoribosylglycinamide <=> Tetrahydrofolate + 5'-Phosphoribosyl-N-formylglycinamide (R04325, EC 2.1.2.2). Catalysed by phosphoribosylglycinamide formyltransferase: 104741729, 104757515, 104777160.
- 5'-Phosphoribosyl-N-formylglycinamide <=> 2-(Formamido)-N1-(5'-phosphoribosyl)acetamidine. ATP + 5'-Phosphoribosyl-N-formylglycinamide + L-Glutamine + H2O <=> ADP + Orthophosphate + 2-(Formamido)-N1-(5'-phosphoribosyl)acetamidine + L-Glutamate (R04463, EC 6.3.5.3). Catalysed by phosphoribosylformylglycinamidine synthase: 104702152, 104713064, 104751295.
- 2-(Formamido)-N1-(5'-phosphoribosyl)acetamidine <=> Aminoimidazole ribotide. ATP + 2-(Formamido)-N1-(5'-phosphoribosyl)acetamidine <=> ADP + Orthophosphate + Aminoimidazole ribotide (R04208, EC 6.3.3.1). Catalysed by phosphoribosylformylglycinamidine cyclo-ligase: 104712115, 104715662, 104781373, 109124459.
- 1-(5-Phospho-D-ribosyl)-5-amino-4-imidazolecarboxylate <=> Aminoimidazole ribotide. 1-(5-Phospho-D-ribosyl)-5-amino-4-imidazolecarboxylate <=> Aminoimidazole ribotide + CO2 (R04209, EC 4.1.1.21). Catalysed by phosphoribosylaminoimidazole carboxylase: 104782201, 104785717, 104792562.
- 1-(5-Phospho-D-ribosyl)-5-amino-4-imidazolecarboxylate <=> 1-(5'-Phosphoribosyl)-5-amino-4-(N-succinocarboxamide)-imidazole. ATP + 1-(5-Phospho-D-ribosyl)-5-amino-4-imidazolecarboxylate + L-Aspartate <=> ADP + Orthophosphate + 1-(5'-Phosphoribosyl)-5-amino-4-(N-succinocarboxamide)-imidazole (R04591, EC 6.3.2.6). Catalysed by phosphoribosylaminoimidazole-succinocarboxamide synthase: 104746529, 104765998, 104786059.
- 1-(5'-Phosphoribosyl)-5-amino-4-(N-succinocarboxamide)-imidazole <=> 1-(5'-Phosphoribosyl)-5-amino-4-imidazolecarboxamide. 1-(5'-Phosphoribosyl)-5-amino-4-(N-succinocarboxamide)-imidazole <=> Fumarate + 1-(5'-Phosphoribosyl)-5-amino-4-imidazolecarboxamide (R04559, EC 4.3.2.2). Catalysed by adenylosuccinate lyase: 104718473, 104723219, 104729055, 104773339.
- 1-(5'-Phosphoribosyl)-5-amino-4-imidazolecarboxamide <=> 1-(5'-Phosphoribosyl)-5-formamido-4-imidazolecarboxamide. 10-Formyltetrahydrofolate + 1-(5'-Phosphoribosyl)-5-amino-4-imidazolecarboxamide <=> Tetrahydrofolate + 1-(5'-Phosphoribosyl)-5-formamido-4-imidazolecarboxamide (R04560, EC 2.1.2.3). Catalysed by phosphoribosylaminoimidazolecarboxamide formyltransferase / IMP cyclohydrolase: 104781903, 104786048, 104792259.
- (2S,3S)-3-Hydroxy-2-methylbutanoyl-CoA <=> 2-Methylbut-2-enoyl-CoA. (2S,3S)-3-Hydroxy-2-methylbutanoyl-CoA <=> 2-Methylbut-2-enoyl-CoA + H2O (R04204, EC 4.2.1.17). Catalysed by enoyl-CoA hydratase: 104718754, 104723503, 104732002.
- (-)-Jasmonic acid <=> Methyl jasmonate. S-Adenosyl-L-methionine + (-)-Jasmonic acid <=> S-Adenosyl-L-homocysteine + Methyl jasmonate (R05759, EC 2.1.1.141). Catalysed by jasmonate O-methyltransferase: 104749771, 104756307, 104786522.
- Divinyl chlorophyllide a <=> Chlorophyllide. Divinyl chlorophyllide a + NADPH + H+ <=> Chlorophyllide + NADP+ (R06272, EC 1.3.1.75). Catalysed by divinyl chlorophyllide a 8-vinyl-reductase: 104706180, 104735928, 104770196.
- Protochlorophyllide <=> Divinylprotochlorophyllide. Divinylprotochlorophyllide + NADPH + H+ <=> Protochlorophyllide + NADP+ (R06896, EC 1.3.1.75). Catalysed by divinyl chlorophyllide a 8-vinyl-reductase: 104706180, 104735928, 104770196.
- Chlorophyllide <=> Chlorophyll a. Chlorophyll a + H2O <=> Chlorophyllide + Phytol (R05618, EC 3.1.1.14). Catalysed by chlorophyllase: 104740665, 104772775.
- Chlorophyll a <=> Pheophytin a. Chlorophyll a + 2 H+ <=> Pheophytin a + Magnesium cation (R08584, EC 4.99.1.10). Catalysed by magnesium dechelatase: 104707485, 104707486, 104718013, 104718062, 104718066, 104722741, 104731201, 104737198, 104737199, 104742156, 104757939, 104777551.
- Chlorophyllide <=> Chlorophyll a. Chlorophyllide + Phytyl diphosphate <=> Chlorophyll a + Diphosphate (R06284, EC 2.5.1.62). Catalysed by chlorophyll/bacteriochlorophyll a synthase: 104781015.
- Chlorophyllide b <=> Chlorophyll b. Chlorophyllide b + Phytyl diphosphate <=> Chlorophyll b + Diphosphate (R09067, EC 2.5.1.62). Catalysed by chlorophyll/bacteriochlorophyll a synthase: 104781015.
- Chlorophyll b <=> 7(1)-Hydroxychlorophyll a. 7(1)-Hydroxychlorophyll a + NAD+ <=> Chlorophyll b + NADH + H+ (R09069, EC 1.1.1.294). Catalysed by chlorophyll(ide) b reductase: 104708623, NYC1 (104719138), 104723940, 104732461, 104734497, 104768686.
- 7(1)-Hydroxychlorophyll a <=> Chlorophyll a. 7(1)-Hydroxychlorophyll a + 2 Reduced ferredoxin + 2 H+ <=> Chlorophyll a + 2 Oxidized ferredoxin + H2O (R09071, EC 1.17.7.2). Catalysed by 7-hydroxymethyl chlorophyll a reductase: 104738985, 104754600, 109124809.
- Chlorophyll b <=> 7(1)-Hydroxychlorophyll a. 7(1)-Hydroxychlorophyll a + NADP+ <=> Chlorophyll b + NADPH + H+ (R09070, EC 1.1.1.294). Catalysed by chlorophyll(ide) b reductase: 104708623, NYC1, 104723940, 104732461, 104734497, 104768686.
- Chlorophyllide b <=> Chlorophyll b. Chlorophyll b + H2O <=> Chlorophyllide b + Phytol (R09068, EC 3.1.1.14). Catalysed by chlorophyllase: 104740665, 104772775.
- 7(1)-Hydroxychlorophyllide a <=> Chlorophyllide b. 7(1)-Hydroxychlorophyllide a + NAD+ <=> Chlorophyllide b + NADH + H+ (R08914, EC 1.1.1.294). Catalysed by chlorophyll(ide) b reductase: 104708623, NYC1, 104723940, 104732461, 104734497, 104768686.
- 7(1)-Hydroxychlorophyllide a <=> Chlorophyllide b. 7(1)-Hydroxychlorophyllide a + NADP+ <=> Chlorophyllide b + NADPH + H+ (R08915, EC 1.1.1.294). Catalysed by chlorophyll(ide) b reductase: 104708623, NYC1, 104723940, 104732461, 104734497, 104768686.
- Chlorophyllide <=> Pheophorbide a. Chlorophyllide + 2 H+ <=> Pheophorbide a + Magnesium cation (R09033, EC 4.99.1.10). Catalysed by magnesium dechelatase: 104707485, 104707486, 104718013, 104718062, 104718066, 104722741, 104731201, 104737198, 104737199, 104742156, 104757939, 104777551.
- Pheophorbide a <=> Pyropheophorbide a. Pheophorbide a + H2O <=> Pyropheophorbide a + Methanol + CO2 (R08974, EC 3.1.1.82). Catalysed by pheophorbidase: 104718693, 104731920.
- Bacteriochlorophyllide a <=> Geranylgeranyl bacteriochlorophyllide a. Geranylgeranyl diphosphate + Bacteriochlorophyllide a <=> Geranylgeranyl bacteriochlorophyllide a + Diphosphate (R11514, EC 2.5.1.133). Catalysed by chlorophyll/bacteriochlorophyll a synthase: 104781015.
- (-)-Epiafzelechin <=> Pelargonidin. (-)-Epiafzelechin + 2 NADP+ <=> Pelargonidin + 2 NADPH + H+ (R06541, EC 1.3.1.77). Catalysed by anthocyanidin reductase: 104703765, 104714500, 104752826.
- (-)-Epicatechin <=> Cyanidin. (-)-Epicatechin + 2 NADP+ <=> Cyanidin + 2 NADPH + H+ (R06542, EC 1.3.1.77). Catalysed by anthocyanidin reductase: 104703765, 104714500, 104752826.
- Cyanidin <=> Leucocyanidin. Cyanidin + Succinate + CO2 + 2 H2O <=> Leucocyanidin + 2-Oxoglutarate + Oxygen + H+ (R05036, EC 1.14.20.4). Catalysed by anthocyanidin synthase: 104718018, 104722745, 104731205.
- Leucocyanidin <=> Taxifolin. Leucocyanidin + NADP+ <=> Taxifolin + NADPH + H+ (R03636, EC 1.1.1.219). Catalysed by bifunctional dihydroflavonol 4-reductase/flavanone 4-reductase: 104725195, 104760679, 104771418.
- Leucocyanidin <=> Taxifolin. Leucocyanidin + 2-Oxoglutarate + Oxygen <=> Taxifolin + Succinate + CO2 + H2O (R05723, EC 1.14.20.4). Catalysed by anthocyanidin synthase: 104718018, 104722745, 104731205.
- Cyanidin 3-O-(6-O-p-coumaroyl)glucoside <=> Cyanidin 3-O-(6-O-p-coumaroyl)glucoside-5-O-glucoside. Cyanidin 3-O-(6-O-p-coumaroyl)glucoside + UDP-glucose <=> Cyanidin 3-O-(6-O-p-coumaroyl)glucoside-5-O-glucoside + UDP (R06547, EC 2.4.1.298). Catalysed by anthocyanidin 3-O-glucoside 5-O-glucosyltransferase: 104719047, 104732269, 104732291.
- (-)-Epigallocatechin <=> Delphinidin. (-)-Epigallocatechin + 2 NADP+ <=> Delphinidin + 2 NADPH + H+ (R06543, EC 1.3.1.77). Catalysed by anthocyanidin reductase: 104703765, 104714500, 104752826.
- Delphinidin <=> Leucodelphinidin. Delphinidin + Succinate + CO2 + 2 H2O <=> Leucodelphinidin + 2-Oxoglutarate + Oxygen + H+ (R05037, EC 1.14.20.4). Catalysed by anthocyanidin synthase: 104718018, 104722745, 104731205.
- Leucodelphinidin <=> Dihydromyricetin. Leucodelphinidin + NADP+ <=> Dihydromyricetin + NADPH + H+ (R05038, EC 1.1.1.219). Catalysed by bifunctional dihydroflavonol 4-reductase/flavanone 4-reductase: 104725195, 104760679, 104771418.
- Delphinidin 3-O-glucoside <=> Delphinidin 3,5-diglucoside. Delphinidin 3-O-glucoside + UDP-glucose <=> Delphinidin 3,5-diglucoside + UDP (R07911, EC 2.4.1.298). Catalysed by anthocyanidin 3-O-glucoside 5-O-glucosyltransferase: 104719047, 104732269, 104732291.
- Lathosterol <=> 7-Dehydrocholesterol. Lathosterol + 2 Ferrocytochrome b5 + Oxygen + 2 H+ <=> 7-Dehydrocholesterol + 2 Ferricytochrome b5 + 2 H2O (R07215, EC 1.14.19.20). Catalysed by Delta7-sterol 5-desaturase: 104744338, 104744339, 104744340, 104763875, 104763876, 104763877, 104776707.
- 1,7-Dimethylxanthine <=> 1,7-Dimethyluric acid. 1,7-Dimethylxanthine + Oxygen + H2O <=> 1,7-Dimethyluric acid + Hydrogen peroxide (R07977, EC 1.17.3.2). Catalysed by xanthine dehydrogenase/oxidase: 104716647, 104721300, 104729731.
- Primary fluorescent chlorophyll catabolite <=> Red chlorophyll catabolite. Primary fluorescent chlorophyll catabolite + 2 Oxidized ferredoxin <=> Red chlorophyll catabolite + 2 Reduced ferredoxin + 2 H+ (R09032, EC 1.3.7.12). Catalysed by red chlorophyll catabolite reductase: 104716415, 104721055, 104729460.
- Long-chain aldehyde <=> Alkane. Long-chain aldehyde <=> Alkane + CO (R09466, EC 4.1.99.5). Catalysed by aldehyde decarbonylase: 104700905, 104758142, 104759026, 104770317, 104773539, 104773540, 104773742, 104773743, 104773763, 104773764, 104782202, 104785716, 104787457, 104788709, 104792563, 109124978.
- Alkane <=> Secondary alcohol (R09467). Catalysed by midchain alkane hydroxylase: 104700904, 104750245, 104787008, 104787458, CYP96A15 (104787461).
- Secondary alcohol <=> Ketone (R09468). Catalysed by midchain alkane hydroxylase: 104700904, 104750245, 104787008, 104787458, CYP96A15.
- (2E,6E)-Farnesol <=> trans,trans-Farnesyl phosphate. (2E,6E)-Farnesol + CTP <=> trans,trans-Farnesyl phosphate + CDP (R09849, EC 2.7.1.216). Catalysed by farnesol kinase: 104698976, 104711386, 104726429, 104735756, 104761955, 104780712.
- (+)-Secoisolariciresinol <=> (-)-Lariciresinol. (+)-Secoisolariciresinol + NADP+ <=> (-)-Lariciresinol + NADPH + H+ (R10228, EC 1.23.1.4). Catalysed by pinoresinol/lariciresinol reductase: 104719089, 104723827, 104723828, 104732343, 104741806, 104757581, 104757582, 104777243.
- (-)-Lariciresinol <=> (-)-Pinoresinol. (-)-Lariciresinol + NADP+ <=> (-)-Pinoresinol + NADPH + H+ (R10227, EC 1.23.1.3). Catalysed by pinoresinol/lariciresinol reductase: 104719089, 104723827, 104723828, 104732343, 104741806, 104757581, 104757582, 104777243.
- (2E,6E)-Farnesol <=> 2-trans,6-trans-Farnesal. (2E,6E)-Farnesol + NAD+ <=> 2-trans,6-trans-Farnesal + NADH + H+ (R10412, EC 1.1.1.354). Catalysed by NAD+-dependent farnesol dehydrogenase: 104716825, 104721483, 104729924.
- Very-long-chain (3R)-3-hydroxyacyl-CoA <=> Very-long-chain 3-oxoacyl-CoA. Very-long-chain (3R)-3-hydroxyacyl-CoA + NADP+ <=> Very-long-chain 3-oxoacyl-CoA + NADPH + H+ (R10826, EC 1.1.1.330). Catalysed by 17beta-estradiol 17-dehydrogenase / very-long-chain 3-oxoacyl-CoA reductase: 104750579, 104757019, 104757023, 104776751.
- Very-long-chain (3R)-3-hydroxyacyl-CoA <=> Very-long-chain trans-2,3-dehydroacyl-CoA. Very-long-chain (3R)-3-hydroxyacyl-CoA <=> Very-long-chain trans-2,3-dehydroacyl-CoA + H2O (R10827, EC 4.2.1.134). Catalysed by very-long-chain (3R)-3-hydroxyacyl-CoA dehydratase: 104726571.
- Bacteriochlorophyll a <=> Geranylgeranyl bacteriochlorophyllide a. Bacteriochlorophyll a + 3 NADP+ <=> Geranylgeranyl bacteriochlorophyllide a + 3 NADPH + 3 H+ (R11226, EC 1.3.1.111). Catalysed by geranylgeranyl diphosphate/geranylgeranyl-bacteriochlorophyllide a reductase: 104702172, 104713087, 104751317.
- Dihydro-4-coumaroyl-CoA <=> Phloretin. Dihydro-4-coumaroyl-CoA + 3 Malonyl-CoA <=> Phloretin + 4 CoA + 3 CO2 (R12117, EC 2.3.1.74). Catalysed by chalcone synthase: 104705657, 104735408, 104769619.
- 9-Hydroxy-12-oxo-10(E),15(Z)-octadecadienoic acid <=> 9-Hydroxy-12-oxo-15(Z)-octadecenoic acid. 9-Hydroxy-12-oxo-10(E),15(Z)-octadecadienoic acid + NADPH + H+ <=> 9-Hydroxy-12-oxo-15(Z)-octadecenoic acid + NADP+ (R12141, EC 1.3.1.-). Catalysed by chloroplastic oxoene reductase: 104732421.
- Links (11R)-Carlactonoic acid and (11R)-Methyl carlactonoate. (11R)-Carlactonoic acid + S-Adenosyl-L-methionine <=> (11R)-Methyl carlactonoate + S-Adenosyl-L-homocysteine (R13561, EC 2.1.1.-). Catalysed by carlactonoate methyltransferase: 104716486, 104721126, 104729533, 104729536.
- Links (11R)-Methyl carlactonoate and (11R)-Hydroxymethyl carlactonoate. (11R)-Methyl carlactonoate + 2-Oxoglutarate + Oxygen <=> (11R)-Hydroxymethyl carlactonoate + Succinate + CO2 (R13562, EC 1.14.11.-). Catalysed by methylcarlactonoate oxidoreductase: 104746568, 104766037, 104786467.
- Links Sinigrin and N-(Sulfonatooxy)prop-2-enimidothioate. Sinigrin + H2O <=> N-(Sulfonatooxy)prop-2-enimidothioate + D-Glucose (R13778, EC 3.2.1.147). Catalysed by myrosinase: 104706917, 104709410, 104722831, 104742660, 104742774, 104758457, 104758594, 104771080, 104771081, 104778056.
- Links Indolyl-N-(sulfonatooxy)methanimidothioate and 3-Indoleacetonitrile. Indolyl-N-(sulfonatooxy)methanimidothioate <=> 3-Indoleacetonitrile + Sulfate + Sulfur (R13794). Catalysed by thiohydroximate-O-sulfate sulfate/sulfur-lyase (nitrile-forming): 104745971, 104745975, 104765478, 104765479, 104765481, 104770869, 104781292.
- UDP-glucose <=> D-Glucose 1-phosphate. UDP-glucose + H2O <=> UMP + D-Glucose 1-phosphate (R00287, EC 3.6.1.9). Catalysed by ectonucleotide pyrophosphatase/phosphodiesterase family member 1/3: 104721900.
- UDP-glucose <=> D-Glucose 1-phosphate. UTP + D-Glucose 1-phosphate <=> Diphosphate + UDP-glucose (R00289, EC 2.7.7.64, 2.7.7.9). Catalysed by UTP--glucose-1-phosphate uridylyltransferase: 104706021, 104738019, 104747976, 104767310, 104770025, 104784522; UDP-sugar pyrophosphorylase: 104725768, 104727645, 104761268, 109127935.
- D-Fructose <=> D-Fructose 6-phosphate. ATP + D-Fructose <=> ADP + D-Fructose 6-phosphate (R00760, EC 2.7.1.1, 2.7.1.4). Catalysed by hexokinase: 104702455, 104716335, 104717285, 104720976, 104721958, 104726569, 104730424, 104742580, 104746409, 104747912, 104758074, 104758355, 104765881, 104766855, 104777701, 104779275, 104784979, 104787315; fructokinase: 104700326, 104701236, 104707315, 104721162, 104725689, 104726718, 104737025, 104738350, 104739150, 104743164, 104749392, 104749721, 104750423, 104754755, 104754759, 104759090, 104761186, 104764054, 104778582, 104786480, 104787564, 104788191.
- UDP-glucose <=> Sucrose 6'-phosphate. UDP-glucose + D-Fructose 6-phosphate <=> UDP + Sucrose 6'-phosphate (R00766, EC 2.4.1.14). Catalysed by sucrose-phosphate synthase: 104705376, 104706379, 104707307, 104721265, 104736104, 104737013, 104737937, 104739022, 104754635, 104762737, 104769326, 104770411.
- Sucrose 6'-phosphate <=> Sucrose. Sucrose 6'-phosphate + H2O <=> Sucrose + Orthophosphate (R00805, EC 3.1.3.24). Catalysed by sucrose-6-phosphatase: 104711347, 104711786, 104712007, 104712793, 104713932, 104742656, 104758452, 104778051, 104781077, 104781293, 104781996, 104785950, 104791485, 104791699, 104792218, 104792360.
- Sucrose <=> D-Fructose. Sucrose + H2O <=> D-Fructose + D-Glucose (R00801, EC 3.2.1.26). Catalysed by beta-fructofuranosidase: 104703876, 104705460, 104739876, 104745641, 104745642, 104755489, FRUCT5 (104758787), 104765172, 104765175, 104769428, 104771169, 104778378, 104778450; beta-fructofuranosidase: 104701071, 104701863, 104706539, 104712778, 104716650, 104716724, 104721304, 104721994, 104724343, 104729732, 104736258, 104736951, 104740971, 104742064, 104744735, 104744819, 104751044, 104756612, 104757862, 104758991, 104764256, 104764345, 104770585, 104773271, 104776388, 104777476, 104787417.
- Sucrose <=> UDP-glucose. UDP-glucose + D-Fructose <=> UDP + Sucrose (R00806, EC 2.4.1.13). Catalysed by sucrose synthase: 104702036, 104723601, 104751189.
- UDP-glucose <=> alpha,alpha'-Trehalose 6-phosphate. UDP-glucose + alpha-D-Glucose 6-phosphate <=> UDP + alpha,alpha'-Trehalose 6-phosphate (R02737, EC 2.4.1.15). Catalysed by trehalose 6-phosphate synthase/phosphatase: 104712572, 104714125, 104739194, 104750872, 104756750, 104759256, 104778752.
- alpha,alpha'-Trehalose 6-phosphate <=> alpha,alpha-Trehalose. alpha,alpha'-Trehalose 6-phosphate + H2O <=> alpha,alpha-Trehalose + Orthophosphate (R02778, EC 3.1.3.12). Catalysed by trehalose 6-phosphate phosphatase: 104708096, 104717563, 104725656, 104727162, 104737251, 104742860, 104751703, 104751861, 104761144; trehalose 6-phosphate synthase/phosphatase: 104712572, 104714125, 104739194, 104750872, 104756750, 104759256, 104778752.
- Links UDP-glucose and UDP-6-sulfoquinovose. UDP-glucose + Sulfite <=> UDP-6-sulfoquinovose + H2O (R05775, EC 3.13.1.1). Catalysed by UDP-sulfoquinovose synthase: 104716862, 104721515, 104729959.
- (S)-3-Methyl-2-oxopentanoic acid + Enzyme N6-(lipoyl)lysine <=> [Dihydrolipoyllysine-residue (2-methylpropanoyl)transferase] S-(2-methylbutanoyl)dihydrolipoyllysine + CO2 (R04225, EC 1.2.4.4). Catalysed by 2-oxoisovalerate dehydrogenase E1 component subunit alpha: 104708190, 104756499, 104769110, 104776259; 2-oxoisovalerate dehydrogenase E1 component subunit beta: 104758830.
- Prephytoene diphosphate <=> all-trans-Phytoene + Diphosphate (R07270, EC 2.5.1.32). Catalysed by 15-cis-phytoene synthase: 104706011, 104735757, 104770016.
- Episterol + 2 Ferrocytochrome b5 + Oxygen + 2 H+ <=> 5,7,24(28)-Ergostatrienol + 2 Ferricytochrome b5 + 2 H2O (R07505). Catalysed by Delta7-sterol 5-desaturase: 104744338, 104744339, 104744340, 104763875, 104763876, 104763877, 104776707.
- Enzyme N6-(dihydrolipoyl)lysine + NAD+ <=> Enzyme N6-(lipoyl)lysine + NADH + H+ (R07618, EC 1.8.1.4). Catalysed by dihydrolipoyl dehydrogenase: 104718761, 104732009, 104742309, 104746038, 104746068, MTLPD1, 104765540, 104765571, 104777716, 104781785, 104782055.
- S-(Hydroxyphenylacetothiohydroximoyl)-L-cysteine + H2O <=> p-Hydroxyphenylacetothiohydroximate + Pyruvate + Ammonia (R08660, EC 4.4.1.-). Catalysed by S-alkyl-thiohydroximate lyase SUR1: SUR1, 104766764.
- p-Hydroxybenzyldesulphoglucosinolate + 3'-Phosphoadenylyl sulfate <=> Sinalbin + Adenosine 3',5'-bisphosphate (R08662, EC 2.8.2.-). Catalysed by aromatic desulfoglucosinolate sulfotransferase: 104704865, 104713044.
- (E)-4-Hydroxyphenylacetaldehyde oxime + L-Cysteine + NADPH + Oxygen + H+ <=> S-(Hydroxyphenylacetothiohydroximoyl)-L-cysteine + NADP+ + 2 H2O (R10672, EC 1.14.14.45). Catalysed by aromatic aldoxime N-monooxygenase: 104721689, 104727643, 104730102.

[Other genes on the map]
- 104718428: pyruvate, orthophosphate dikinase [K01006; EC 2.7.9.1]
- 104718852: pyruvate, orthophosphate dikinase [K01006; EC 2.7.9.1]
- 104723606: pyruvate, orthophosphate dikinase [K01006; EC 2.7.9.1]
- 104721511: pyruvate decarboxylase 1 [K01568; EC 4.1.1.1]
- 104761513: pyruvate decarboxylase 2 isoform X1 [K01568; EC 4.1.1.1]
- 104703558: N-carbamoylputrescine amidase [K12251; EC 3.5.1.53]
- 104752636: N-carbamoylputrescine amidase [K12251; EC 3.5.1.53]
- 104786984: N-carbamoylputrescine amidase [K12251; EC 3.5.1.53]
- 104703146: carlactone C-19 oxidase [K20771; EC 1.14.-.-]
- 104714083: carlactone C-19 oxidase [K20771; EC 1.14.-.-]
- 104752251: carlactone C-19 oxidase [K20771; EC 1.14.-.-]
- 104703860: aliphatic glucosinolate S-oxygenase [K22324; EC 1.14.13.237]
- 104714593: aliphatic glucosinolate S-oxygenase [K22324; EC 1.14.13.237]
- 104714594: aliphatic glucosinolate S-oxygenase [K22324; EC 1.14.13.237]
- 104739865: aliphatic glucosinolate S-oxygenase [K22324; EC 1.14.13.237]
- 104739867: aliphatic glucosinolate S-oxygenase [K22324; EC 1.14.13.237]
- 104755480: aliphatic glucosinolate S-oxygenase [K22324; EC 1.14.13.237]

[Modules complete in this genome]
- Lysine biosynthesis, DAP aminotransferase pathway, aspartate => lysine (M00527)
- Tocopherol/tocotorienol biosynthesis, homogentisate + phytyl/geranylgeranyl-PP => tocopherol/tocotorienol (M00112)
- Jasmonic acid biosynthesis (M00113)
- Valine/isoleucine biosynthesis, pyruvate => valine / 2-oxobutanoate => isoleucine (M00019)
- Cysteine biosynthesis, serine => cysteine (M00021)
- Shikimate pathway, phosphoenolpyruvate + erythrose-4P => chorismate (M00022)
- Tryptophan biosynthesis, chorismate => tryptophan (M00023)
- Riboflavin biosynthesis, plants and bacteria, GTP => riboflavin/FMN/FAD (M00125)
- Ethylene biosynthesis, methionine => ethylene (M00368)
- C10-C20 isoprenoid biosynthesis, bacteria (M00364)
- C10-C20 isoprenoid biosynthesis, plants (M00366)
- Histidine biosynthesis, PRPP => histidine (M00026)
- Glucosinolate biosynthesis, tryptophan => glucobrassicin (M00370)
- Tyrosine biosynthesis, chorismate => arogenate => tyrosine (M00040)
- Flavanone biosynthesis, phenylalanine => naringenin (M00137)
- Flavonoid biosynthesis, naringenin => pelargonidin (M00138)
- Monolignol biosynthesis, phenylalanine/tyrosine => monolignol (M00039)
- Glyoxylate cycle (M00012)
- Abscisic acid biosynthesis, plants, 9'-cis-neoxanthin/9-cis-violaxanthin => abscisic acid (M00372)
- Ascorbate biosynthesis, plants, fructose-6P => ascorbate (M00114)
- Threonine biosynthesis, aspartate => homoserine => threonine (M00018)
- Heme biosynthesis, plants and bacteria, glutamate => heme (M00121)
- C5 isoprenoid biosynthesis, mevalonate pathway (M00095)
- C5 isoprenoid biosynthesis, non-mevalonate pathway (M00096)
- Lycopene biosynthesis, geranylgeranyl-PP => lycopene (M00097)
- Photorespiration (M00532)
- Leucine biosynthesis, 2-oxoisovalerate => 2-oxoisocaproate (M00432)
- Phenylalanine biosynthesis, chorismate => arogenate => phenylalanine (M00910)
- Gibberellin A12 biosynthesis, plants, GAPP => GA12 (M00927)
- Phytosterol biosynthesis, squalene 2,3-epoxide => campesterol/sitosterol (M00917)
- Phylloquinone biosynthesis, chorismate (+ phytyl-PP) => phylloquinol (M00932)
- Plastoquinone biosynthesis, homogentisate + solanesyl-PP => plastoquinol (M00933)
- Gibberellin A4/A1 biosynthesis, plants, GA12/GA53 => GA4/GA1 (M00928)
- Lutein biosynthesis, plants, lycopene => lutein (M01040)
- Xanthophyll cycle (M01046)
- Zeaxanthin biosynthesis, lycopene => beta-carotene => zeaxanthin (M01045)
